One subsystem of Ca_iYZ766_16-Jun-2014 (riyeyan/iCac-F1ATPase), a genome-scale metabolic model of Clostridium acetobutylicum ATCC 824: 38 reactions and 15 genes.

- (3R)-3-Hydroxybutanoyl-[acyl-carrier protein] ⇌ But-2-enoyl-[acyl-carrier protein] + H2O in the cytoplasm. 3R 3 Hydroxybutanoyl acyl carrier protein hydro lyase (EC 4.2.1.-), encoded by CAC3571.
- But-2-enoyl-[acyl-carrier protein] + H+ + NADH → Butyryl-[acp] + NAD+ in the cytoplasm. Butyryl acp malonyl CoA C acyltransferase decarboxylating oxoacyl and enoyl reducing (EC 1.3.1.-), encoded by CAC3576.
- Butyryl-[acp] + H+ + Malonyl-[acyl-carrier protein] → 3-Oxohexanoyl-[acyl-carrier protein] + Acyl-carrier protein + CO2 in the cytoplasm. Butyryl acp malonyl acp C acyltransferase decarboxylating (EC 2.3.1.179, 2.3.1.180, 2.3.1.41), encoded by CAC2008 or CAC3573 or CAP0088.
- 3-Oxohexanoyl-[acyl-carrier protein] + H+ + NADPH ⇌ (R)-3-Hydroxyhexanoyl-[acyl-carrier protein] + NADP+ in the cytoplasm. 3R 3 Hydroxyhexanoyl acp NADP oxidoreductase (EC 1.1.1.100), encoded by CAC2626 or CAC3462 or CAC3574.
- (R)-3-Hydroxyhexanoyl-[acyl-carrier protein] → H2O + trans-Hex-2-enoyl-[acp] in the cytoplasm. 3R 3 Hydroxybutanoyl acp hydro lyase (EC 4.2.1.-), encoded by CAC3571.
- H+ + NADH + trans-Hex-2-enoyl-[acp] → Hexanoyl-[acp] + NAD+ in the cytoplasm. Hexanoyl acp malonyl CoA C acyltransferase decarboxylating oxoacyl and enoyl reducing (EC 1.3.1.-), encoded by CAC3576.
- H+ + Hexanoyl-[acp] + Malonyl-[acyl-carrier protein] → 3-Oxooctanoyl-[acp] + Acyl-carrier protein + CO2 in the cytoplasm. Hexanoyl acp malonyl acp C acyltransferase decarboxylating (EC 2.3.1.179, 2.3.1.180, 2.3.1.41), encoded by CAC2008 or CAC3573 or CAP0088.
- 3-Oxooctanoyl-[acp] + H+ + NADPH ⇌ (3R)-3-Hydroxyoctanoyl-[acyl-carrier protein] + NADP+ in the cytoplasm. 3R 3 Hydroxyoctanoyl acp NADP oxidoreductase (EC 1.1.1.100), encoded by CAC2626 or CAC3462 or CAC3574.
- (3R)-3-Hydroxyoctanoyl-[acyl-carrier protein] → H2O + trans-Oct-2-enoyl-[acp] in the cytoplasm. 3R 3 Hydroxybutanoyl acp hydro lyase (EC 4.2.1.-), encoded by CAC3571.
- H+ + NADH + trans-Oct-2-enoyl-[acp] → NAD+ + Octanoyl-[acp] in the cytoplasm. Octanoyl acp malonyl CoA C acyltransferase decarboxylating oxoacyl and enoyl reducing (EC 1.3.1.-), encoded by CAC3576.
- H+ + Malonyl-[acyl-carrier protein] + Octanoyl-[acp] → 3-Oxodecanoyl-[acyl-carrier protein] + Acyl-carrier protein + CO2 in the cytoplasm. Octanoyl acp malonyl acp C acyltransferase decarboxylating (EC 2.3.1.179, 2.3.1.180, 2.3.1.41), encoded by CAC2008 or CAC3573 or CAP0088.
- 3-Oxodecanoyl-[acyl-carrier protein] + H+ + NADPH ⇌ (3R)-3-Hydroxydecanoyl-[acyl-carrier protein] + NADP+ in the cytoplasm. 3R 3 Hydroxydecanoyl acp NADP oxidoreductase (EC 1.1.1.100), encoded by CAC2626 or CAC3462 or CAC3574.
- (3R)-3-Hydroxydecanoyl-[acyl-carrier protein] → H2O + trans-Dec-2-enoyl-[acp] in the cytoplasm. 3R 3 Hydroxybutanoyl acp hydro lyase (EC 4.2.1.-), encoded by CAC3571.
- H+ + NADH + trans-Dec-2-enoyl-[acp] → Decanoyl-[acp] + NAD+ in the cytoplasm. Decanoyl acp malonyl CoA C acyltransferase decarboxylating oxoacyl and enoyl reducing (EC 1.3.1.-), encoded by CAC3576.
- Decanoyl-[acp] + H+ + Malonyl-[acyl-carrier protein] → 3-Oxododecanoyl-[acyl-carrier protein] + Acyl-carrier protein + CO2 in the cytoplasm. Decanoyl acp malonyl acp C acyltransferase decarboxylating (EC 2.3.1.179, 2.3.1.180, 2.3.1.41), encoded by CAC2008 or CAC3573 or CAP0088.
- 3-Oxododecanoyl-[acyl-carrier protein] + H+ + NADPH ⇌ (R)-3-Hydroxydodecanoyl-[acyl-carrier protein] + NADP+ in the cytoplasm. 3R 3 Hydroxydodecanoyl acp NADP oxidoreductase (EC 1.1.1.100), encoded by CAC2626 or CAC3462 or CAC3574.
- (R)-3-Hydroxydodecanoyl-[acyl-carrier protein] → H2O + trans-Dodec-2-enoyl-[acp] in the cytoplasm. 3R 3 Hydroxybutanoyl acp hydro lyase (EC 4.2.1.-), encoded by CAC3571.
- H+ + NADH + trans-Dodec-2-enoyl-[acp] → Dodecanoyl-[acyl-carrier protein] + NAD+ in the cytoplasm. Dodecanoyl acp malonyl CoA trans Dodec 2 enoyl acp (EC 1.3.1.-), encoded by CAC3576.
- Dodecanoyl-[acyl-carrier protein] + H+ + Malonyl-[acyl-carrier protein] → 3-Oxotetradecanoyl-[acyl-carrier protein] + Acyl-carrier protein + CO2 in the cytoplasm. Dodecanoyl acp malonyl acp C acyltransferase decarboxylating (EC 2.3.1.179, 2.3.1.180, 2.3.1.41), encoded by CAC2008 or CAC3573 or CAP0088.
- 3-Oxotetradecanoyl-[acyl-carrier protein] + H+ + NADPH ⇌ (3R)-3-Hydroxytetradecanoyl-[acyl-carrier protein] + NADP+ in the cytoplasm. 3R 3 Hydroxytetradecanoyl acp NADP oxidoreductase (EC 1.1.1.100), encoded by CAC2626 or CAC3462 or CAC3574.
- (3R)-3-Hydroxytetradecanoyl-[acyl-carrier protein] → H2O + trans-Tetradec-2-enoyl-[acp] in the cytoplasm. 3R 3 Hydroxypalmitoyl acp hydro lyase (EC 4.2.1.-), encoded by CAC3571.
- H+ + NADH + trans-Tetradec-2-enoyl-[acp] → Tetradecanoyl-[acp] + NAD+ in the cytoplasm. Tetradecanoyl acp malonyl CoA C acyltransferase decarboxylating oxoacyl and enoyl reducing (EC 1.3.1.-), encoded by CAC3576.
- H+ + Malonyl-[acyl-carrier protein] + Tetradecanoyl-[acp] → 3-Oxohexadecanoyl-[acyl-carrier protein] + Acyl-carrier protein + CO2 in the cytoplasm. Tetradecanoyl acp malonyl acp C acyltransferase decarboxylating (EC 2.3.1.179, 2.3.1.180, 2.3.1.41), encoded by CAC2008 or CAC3573 or CAP0088.
- 3-Oxohexadecanoyl-[acyl-carrier protein] + H+ + NADPH ⇌ (3R)-3-Hydroxypalmitoyl-[acyl-carrier protein] + NADP+ in the cytoplasm. 3R 3 Hydroxypalmitoyl acp NADP oxidoreductase (EC 1.1.1.100), encoded by CAC2626 or CAC3462 or CAC3574.
- (3R)-3-Hydroxypalmitoyl-[acyl-carrier protein] → H2O + trans-Hexadec-2-enoyl-[acp] in the cytoplasm. 3R 3 Hydroxypalmitoyl acp hydro lyase (EC 4.2.1.-), encoded by CAC3571.
- 0.022 C17CYC-ACP + 0.181 C19CYC-ACP + 1-Acyl-sn-glycerol 3-phosphate + 0.073 Tetradecanoyl-[acp] + 0.036 Octadecanoyl-[acyl-carrier protein] + 0.521 Hexadecanoyl-[acp] + 0.102 (2E)-Octadecenoyl-[acp] + 0.065 trans-Hexadec-2-enoyl-[acp] → Acyl-carrier protein + Phosphatidate in the cytoplasm. Phosphatidate synthesis (EC 2.3.1.51), encoded by CAC0965 or CAC0688.
- H+ + Malonyl-[acyl-carrier protein] + Hexadecanoyl-[acp] ⇌ 3-Oxostearoyl-[acp] + Acyl-carrier protein + CO2 in the cytoplasm. R07762 (EC 1.1.1.100), encoded by CAC2008 or CAC3573 or CAP0088.
- 3-Oxostearoyl-[acp] + H+ + NADPH ⇌ 3-Hydroxyoctadecanoyl-[acp] + NADP+ in the cytoplasm. 07763 (EC 1.1.1.100), encoded by CAC2626 or CAC3462 or CAC3574.
- 3-Hydroxyoctadecanoyl-[acp] → H2O + (2E)-Octadecenoyl-[acp] in the cytoplasm. 3 Hydroxyoctadecanoyl acp dehydration (EC 4.2.1.-), encoded by CAC3571.
- S-Adenosyl-L-methionine + (2E)-Octadecenoyl-[acp] → C19CYC-ACP + S-Adenosyl-L-homocysteine + H+ in the cytoplasm. C19CYC ACP synthesis (EC 2.1.1.79), encoded by CAC0877.
- 0.022 C17CYC-ACP + 0.181 C19CYC-ACP + sn-Glycerol 3-phosphate + 0.073 Tetradecanoyl-[acp] + 0.036 Octadecanoyl-[acyl-carrier protein] + 0.521 Hexadecanoyl-[acp] + 0.102 (2E)-Octadecenoyl-[acp] + 0.065 trans-Hexadec-2-enoyl-[acp] → 1-Acyl-sn-glycerol 3-phosphate + Acyl-carrier protein + 2 H+ in the cytoplasm. Biomass 1 Acyl sn glycerol 3 phosphate synthesis (EC 2.3.1.15), encoded by CAC1746.
- Acetyl-CoA + Acyl-carrier protein ⇌ Acetyl-[acyl-carrier protein] + CoA in the cytoplasm. Acetyl CoA ACP S acetyltransferase (EC 2.3.1.180, 2.3.1.41), encoded by CAC0814 or CAC3578.
- Acyl-carrier protein + H2O ⇌ Apo-[acyl-carrier-protein] + Pantetheine 4'-phosphate in the cytoplasm. ACP 4 pantetheine phosphohydrolase (EC 3.1.4.14), no gene assigned.
- Acyl-carrier protein + Malonyl-CoA ⇌ CoA + Malonyl-[acyl-carrier protein] in the cytoplasm. Malonyl CoA ACP S malonyltransferase (EC 2.3.1.39), encoded by CAC3575.
- H+ + NADH + (2E)-Octadecenoyl-[acp] → NAD+ + Octadecanoyl-[acyl-carrier protein] in the cytoplasm. 2E Octadecenoyl acp reductase (EC 1.3.1.-), encoded by CAC3576.
- S-Adenosyl-L-methionine + trans-Hexadec-2-enoyl-[acp] → C17CYC-ACP + S-Adenosyl-L-homocysteine + H+ in the cytoplasm. C17CYC ACP synthesis (EC 2.1.1.79), encoded by CAC0877.
- H+ + NADH + trans-Hexadec-2-enoyl-[acp] → NAD+ + Hexadecanoyl-[acp] in the cytoplasm. Hexadecanoyl acp malonyl CoA C acyltransferase decarboxylating oxoacyl and enoyl-reducing (EC 1.3.1.-), encoded by CAC3576.
- (3R)-3-Hydroxybutanoyl-[acyl-carrier protein] + NADP+ ⇌ Acetoacetyl-[acyl-carrier protein] + H+ + NADPH in the cytoplasm. 3R 3 Hydroxybutanoyl acyl carrier protein NADP oxidoreductase (EC 1.1.1.100), encoded by CAC2626 or CAC3462 or CAC3574.

Subsystem: Fatty acid biosynthesis